Nucleotides in an organism or community that the file does not name
Subsystem of LC1_DRAFT (liandut/iAL1080_ModelQCer), a genome-scale metabolic model of an organism or community that the file does not name. It holds 5 reactions and 5 genes.
The model file names no subsystems; reactions are grouped by the subsystem or pathway that their identifiers have in BiGG, VMH, KEGG or MetaCyc, so a group may be only a fragment of its pathway.

reaction | equation | compartment | EC | gene rule | PMID
ADKd: Adenylate kinase (d form) | DAMP + DATP <=> 2 DADP | cytosol | - | EHJ91513_1 | -
CPK1: Adenylate kinase | CMP + CTP <=> 2 CDP | cytosol | - | EHJ91513_1 or EHJ92912_1 | -
CYTK2_1: Adenylate kinase | CTP + DCMP <=> CDP + DCDP | cytosol | - | EHJ91513_1 or EHJ92912_1 | -
NDP8: Nucleoside-diphosphatase (dUDP) | DUDP + H2O => DUMP + H+ + Phosphate | cytosol | 3.6.1.23 | EHJ93802_1 | -
SADT: Sulfate adenylyltransferase | ATP + H+ + Sulfate => Adenosine 5'-phosphosulfate + Diphosphate | cytosol | 2.7.7.4 | EHJ91225_1 and EHJ91226_1 | -